(5Z)-dodecenoate biosynthesis I in an organism or community that the file does not name
Subsystem of GCA_002959915.1 (dienerlab/2026_strain_course), a genome-scale metabolic model of an organism or community that the file does not name. It holds 75 reactions and 5 genes.

1. Dodecanoyl-[acyl-carrier protein]:malonyl-CoA C-acyltransferase(decarboxylating, oxoacyl- and enoyl-reducing), EC 1.3.1.9
   H+ + NADH + (2E)-Dodecenoyl-[acp] => NAD + Dodecanoyl-ACP  (cytosol)
   Genes: PPDE01000008_1_87 or PPDE01000008_1_94
   KEGG R04724; MetaNetX MNXR109080

2. dodecanoyl-[acyl-carrier-protein]:malonyl-[acyl-carrier-protein] C-acyltransferase (decarboxylating), EC 2.3.1.179, 2.3.1.41
   H+ + Dodecanoyl-ACP + Malonyl-acyl-carrierprotein- => CO2 + 3-oxotetradecanoyl-acp + ACP  (cytosol)
   Genes: PPDE01000008_1_93 or PPDE01000008_1_99
   KEGG R04726; MetaNetX MNXR109082

3. (3R)-3-Hydroxytetradecanoyl-[acyl-carrier-protein]:NADP+ oxidoreductase, EC 1.1.1.100
   NADP + HMA <=> H+ + NADPH + 3-oxotetradecanoyl-acp  (cytosol)
   Genes: PPDE01000008_1_96
   KEGG R04566; MetaNetX MNXR94944

4. (3R)-3-Hydroxybutanoyl-[acyl-carrier-protein] hydro-lyase, EC 4.2.1.59
   (R)-3-Hydroxybutanoyl-[acyl-carrier protein] => H2O + But-2-enoyl-[acyl-carrier protein]  (cytosol)
   KEGG R04428; MetaNetX MNXR94886

5. Butyryl-[acyl-carrier protein]:malonyl-CoA C-acyltransferase(decarboxylating, oxoacyl- and enoyl-reducing), EC 1.3.1.9
   H+ + NADH + But-2-enoyl-[acyl-carrier protein] => NAD + Butyryl-ACP  (cytosol)
   Genes: PPDE01000008_1_87 or PPDE01000008_1_94
   KEGG R04429; MetaNetX MNXR108883

6. butyryl-[acyl-carrier protein]:malonyl-[acyl-carrier-protein] C-acyltransferase (decarboxylating), EC 2.3.1.179, 2.3.1.41
   H+ + Butyryl-ACP + Malonyl-acyl-carrierprotein- => CO2 + 3-Oxohexanoyl-[acp] + ACP  (cytosol)
   Genes: PPDE01000008_1_93 or PPDE01000008_1_99
   KEGG R04952; MetaNetX MNXR109245

7. (3R)-3-Hydroxyhexanoyl-[acyl-carrier-protein]:NADP+ oxidoreductase, EC 1.1.1.100
   NADP + D-3-Hydroxyhexanoyl-[acp] <=> H+ + NADPH + 3-Oxohexanoyl-[acp]  (cytosol)
   Genes: PPDE01000008_1_96
   KEGG R04953; MetaNetX MNXR94952

8. 3-hydroxyacyl-[acyl-carrier-protein] dehydratase (n-C4:0), EC 4.2.1.59
   (R)-3-Hydroxyacyl-[acyl-carrier protein] <=> H2O + But-2-enoyl-[acyl-carrier protein]  (cytosol)

9. (3R)-3-Hydroxybutanoyl-[acyl-carrier-protein] hydro-lyase, EC 4.2.1.59
   D-3-Hydroxyhexanoyl-[acp] <=> H2O + (2E)-Hexenoyl-[acp]  (cytosol)
   KEGG R04954; MetaNetX MNXR94887

10. Hexanoyl-[acyl-carrier protein]:malonyl-CoA C-acyltransferase(decarboxylating, oxoacyl- and enoyl-reducing), EC 1.3.1.9
   H+ + NADH + (2E)-Hexenoyl-[acp] => NAD + Hexanoyl-ACP  (cytosol)
   Genes: PPDE01000008_1_87 or PPDE01000008_1_94
   KEGG R04955; MetaNetX MNXR109246

11. hexanoyl-[acyl-carrier protein]:malonyl-[acyl-carrier-protein] C-acyltransferase (decarboxylating), EC 2.3.1.179, 2.3.1.41
   H+ + Hexanoyl-ACP + Malonyl-acyl-carrierprotein- => CO2 + 3-oxooctanoyl-acp + ACP  (cytosol)
   Genes: PPDE01000008_1_93 or PPDE01000008_1_99
   KEGG R04957; MetaNetX MNXR109248

12. (3R)-3-Hydroxyoctanoyl-[acyl-carrier-protein]:NADP+ oxidoreductase, EC 1.1.1.100
   NADP + (R)-3-Hydroxyoctanoyl-[acyl-carrier protein] <=> H+ + NADPH + 3-oxooctanoyl-acp  (cytosol)
   Genes: PPDE01000008_1_96
   KEGG R04536; MetaNetX MNXR94953

13. (3R)-3-Hydroxypalmitoyl-[acyl-carrier-protein] hydro-lyase, EC 4.2.1.59
   R-3-hydroxypalmitoyl-acyl-carrierprotein- <=> H2O + (2E)-Hexadecenoyl-[acp]  (cytosol)
   KEGG R04544; MetaNetX MNXR94881

14. Hexadecanoyl-[acyl-carrier protein]:malonyl-CoA C-acyltransferase(decarboxylating, oxoacyl- and enoyl-reducing), EC 1.3.1.9
   H+ + NADH + (2E)-Hexadecenoyl-[acp] => NAD + hexadecanoyl-acp  (cytosol)
   Genes: PPDE01000008_1_87 or PPDE01000008_1_94
   KEGG R04969; MetaNetX MNXR109258

15. trans hexadecenoyl-[acp] reductase, EC 1.3.1.9
   H+ + NADH + (2E)-Hexadecenoyl-[acp] => NAD + Palmitoyl-ACP  (cytosol)
   Genes: PPDE01000008_1_87 or PPDE01000008_1_94

16. 3-oxoacyl-[acyl-carrier-protein] synthase (n-C18:0), EC 2.3.1.179, 2.3.1.41
   H+ + Malonyl-acyl-carrierprotein- + Palmitoyl-ACP => CO2 + ACP + 3-Oxooctadecanoyl-[acyl-carrier protein]  (cytosol)
   Genes: PPDE01000008_1_99

17. 3-oxoacyl-[acyl-carrier-protein] reductase (n-C18:0), EC 1.1.1.100
   H+ + NADPH + 3-Oxooctadecanoyl-[acyl-carrier protein] <=> NADP + R-3-Hydroxyoctadecanoyl-acyl-carrierprotein-  (cytosol)
   Genes: PPDE01000008_1_96

18. 3-hydroxyacyl-[acyl-carrier-protein] dehydratase (n-C18:0), EC 4.2.1.59
   R-3-Hydroxyoctadecanoyl-acyl-carrierprotein- => H2O + trans-octadec-2-enoyl-[acyl-carrier protein]  (cytosol)
   KEGG R07764; MetaNetX MNXR94883

19. (3R)-3-Hydroxybutanoyl-[acyl-carrier-protein] hydro-lyase, EC 4.2.1.59
   (R)-3-Hydroxyoctanoyl-[acyl-carrier protein] => H2O + (2E)-Octenoyl-[acp]  (cytosol)
   KEGG R04537; MetaNetX MNXR94888

20. Octanoyl-[acyl-carrier protein]:malonyl-CoA C-acyltransferase(decarboxylating, oxoacyl- and enoyl-reducing), EC 1.3.1.9
   H+ + NADH + (2E)-Octenoyl-[acp] => NAD + Octanoyl-ACP  (cytosol)
   Genes: PPDE01000008_1_87 or PPDE01000008_1_94
   KEGG R04958; MetaNetX MNXR109249

21. Octanoyl-[acyl-carrier protein]:malonyl-[acyl-carrier-protein] C-acyltransferase (decarboxylating), EC 2.3.1.179, 2.3.1.41
   H+ + Octanoyl-ACP + Malonyl-acyl-carrierprotein- => CO2 + 3-oxodecanoyl-acp + ACP  (cytosol)
   Genes: PPDE01000008_1_93 or PPDE01000008_1_99
   KEGG R04960; MetaNetX MNXR109251

22. (3R)-3-Hydroxydecanoyl-[acyl-carrier-protein]:NADP+ oxidoreductase, EC 1.1.1.100
   H+ + NADPH + 3-oxodecanoyl-acp => NADP + (R)-3-Hydroxydecanoyl-[acyl-carrier protein]  (cytosol)
   Genes: PPDE01000008_1_96
   KEGG R04534; MetaNetX MNXR94941

23. (3R)-3-Hydroxybutanoyl-[acyl-carrier-protein] hydro-lyase, EC 4.2.1.59
   (R)-3-Hydroxydecanoyl-[acyl-carrier protein] <=> H2O + (2E)-Decenoyl-[acp]  (cytosol)
   KEGG R04535; MetaNetX MNXR94876

24. Decanoyl-[acyl-carrier protein]:malonyl-CoA C-acyltransferase(decarboxylating, oxoacyl- and enoyl-reducing), EC 1.3.1.9
   H+ + NADH + (2E)-Decenoyl-[acp] => NAD + Decanoyl-ACP  (cytosol)
   Genes: PPDE01000008_1_87 or PPDE01000008_1_94
   KEGG R04961; MetaNetX MNXR109252

25. Decanoyl-[acyl-carrier protein]:malonyl-[acyl-carrier-protein] C-acyltransferase (decarboxylating), EC 2.3.1.179, 2.3.1.41
   H+ + Decanoyl-ACP + Malonyl-acyl-carrierprotein- => CO2 + 3-oxododecanoyl-acp + ACP  (cytosol)
   Genes: PPDE01000008_1_93 or PPDE01000008_1_99
   KEGG R04963; MetaNetX MNXR109254

26. (3R)-3-Hydroxydodecanoyl-[acyl-carrier-protein]:NADP+ oxidoreductase, EC 1.1.1.100
   NADP + D-3-Hydroxydodecanoyl-[acp] <=> H+ + NADPH + 3-oxododecanoyl-acp  (cytosol)
   Genes: PPDE01000008_1_96
   KEGG R04964; MetaNetX MNXR94942

27. (3R)-3-Hydroxypalmitoyl-[acyl-carrier-protein] hydro-lyase, EC 4.2.1.59
   HMA <=> H2O + (2E)-Tetradecenoyl-[acp]  (cytosol)
   KEGG R04568; MetaNetX MNXR94879

28. Tetradecanoyl-[acyl-carrier protein]:malonyl-CoA C-acyltransferase(decarboxylating, oxoacyl- and enoyl-reducing), EC 1.3.1.9
   H+ + NADH + (2E)-Tetradecenoyl-[acp] => NAD + Myristoyl-ACP  (cytosol)
   Genes: PPDE01000008_1_87 or PPDE01000008_1_94
   KEGG R04966; MetaNetX MNXR109255

29. Tetradecanoyl-[acyl-carrier protein]:malonyl-[acyl-carrier-protein] C-acyltransferase (decarboxylating), EC 2.3.1.179, 2.3.1.41
   H+ + Myristoyl-ACP + Malonyl-acyl-carrierprotein- => CO2 + 3-oxohexadecanoyl-acp + ACP  (cytosol)
   Genes: PPDE01000008_1_93 or PPDE01000008_1_99
   KEGG R04968; MetaNetX MNXR109257

30. (3R)-3-Hydroxypalmitoyl-[acyl-carrier-protein]:NADP+ oxidoreductase, EC 1.1.1.100
   NADP + R-3-hydroxypalmitoyl-acyl-carrierprotein- <=> H+ + NADPH + 3-oxohexadecanoyl-acp  (cytosol)
   Genes: PPDE01000008_1_96
   KEGG R04543; MetaNetX MNXR94946

31. (3R)-3-Hydroxybutanoyl-[acyl-carrier protein]:NADP+ oxidoreductase, EC 1.1.1.100
   NADP + (R)-3-Hydroxybutanoyl-[acyl-carrier protein] <=> H+ + NADPH + Acetoacetyl-ACP  (cytosol)
   Genes: PPDE01000008_1_96
   KEGG R04533; MetaNetX MNXR94951

32. Acyl-[acyl-carrier-protein]:malonyl-[acyl-carrier-protein] C-acyltransferase (decarboxylating), EC 2.3.1.179, 2.3.1.41
   H+ + Malonyl-acyl-carrierprotein- + Acetyl-ACP => CO2 + Acetoacetyl-ACP + ACP  (cytosol)
   Genes: PPDE01000008_1_93 or PPDE01000008_1_99
   KEGG R04355; MetaNetX MNXR100912

33. 4-methyl-3-oxo-hexanoyl-ACP:NADP+ oxidoreductase, EC 1.1.1.100
   H+ + NADPH + 4-methyl-3-oxo-hexanoyl-ACP <=> NADP + 4-methyl-3-hydroxy-hexanoyl-ACP  (cytosol)
   Genes: PPDE01000008_1_96

34. 6-methyl-3-oxo-octanoyl-ACP:NADP+ oxidoreductase, EC 1.1.1.100
   H+ + NADPH + 6-methyl-3-oxo-octanoyl-ACP <=> NADP + 6-methyl-3-hydroxy-octanoyl-ACP  (cytosol)
   Genes: PPDE01000008_1_96

35. 8-methyl-3-oxo-decanoyl-ACP:NADP+ oxidoreductase, EC 1.1.1.100
   H+ + NADPH + 8-methyl-3-oxo-decanoyl-ACP <=> NADP + 8-methyl-3-hydroxy-decanoyl-ACP  (cytosol)
   Genes: PPDE01000008_1_96

36. 10-methyl-3-oxo-dodecanoyl-ACP:NADP+ oxidoreductase, EC 1.1.1.100
   H+ + NADPH + 10-methyl-3-oxo-dodecanoyl-ACP <=> NADP + 10-methyl-3-hydroxy-dodecanoyl-ACP  (cytosol)
   Genes: PPDE01000008_1_96

37. 12-methyl-3-oxo-tetra-decanoyl-ACP:NADP+ oxidoreductase, EC 1.1.1.100
   H+ + NADPH + 12-methyl-3-oxo-tetra-decanoyl-ACP <=> NADP + 12-methyl-3-hydroxy-tetra-decanoyl-ACP  (cytosol)
   Genes: PPDE01000008_1_96

38. 14-methyl-3-oxo-hexa-decanoyl-ACP:NADP+ oxidoreductase, EC 1.1.1.100
   H+ + NADPH + 14-methyl-3-oxo-hexa-decanoyl-ACP <=> NADP + 14-methyl-3-hydroxy-hexa-decanoyl-ACP  (cytosol)
   Genes: PPDE01000008_1_96

39. 5-methyl-3-oxo-hexanoyl-ACP:NADP+ oxidoreductase, EC 1.1.1.100
   H+ + NADPH + 5-methyl-3-oxo-hexanoyl-ACP <=> NADP + 5-methyl-3-hydroxy-hexanoyl-ACP  (cytosol)
   Genes: PPDE01000008_1_96

40. 7-methyl-3-oxo-octanoyl-ACP:NADP+ oxidoreductase, EC 1.1.1.100
   H+ + NADPH + 7-methyl-3-oxo-octanoyl-ACP <=> NADP + 7-methyl-3-hydroxy-octanoyl-ACP  (cytosol)
   Genes: PPDE01000008_1_96

41. 9-methyl-3-oxo-decanoyl-ACP:NADP+ oxidoreductase, EC 1.1.1.100
   H+ + NADPH + 9-methyl-3-oxo-decanoyl-ACP <=> NADP + 9-methyl-3-hydroxy-decanoyl-ACP  (cytosol)
   Genes: PPDE01000008_1_96

42. 11-methyl-3-oxo-dodecanoyl-ACP:NADP+ oxidoreductase, EC 1.1.1.100
   H+ + NADPH + 11-methyl-3-oxo-dodecanoyl-ACP <=> NADP + 11-methyl-3-hydroxy-dodecanoyl-ACP  (cytosol)
   Genes: PPDE01000008_1_96

43. 13-methyl-3-oxo-tetra-decanoyl-ACP:NADP+ oxidoreductase, EC 1.1.1.100
   H+ + NADPH + 13-methyl-3-oxo-tetra-decanoyl-ACP <=> NADP + 13-methyl-3-hydroxy-tetra-decanoyl-ACP  (cytosol)
   Genes: PPDE01000008_1_96

44. 15-methyl-3-oxo-hexa-decanoyl-ACP:NADP+ oxidoreductase, EC 1.1.1.100
   H+ + NADPH + 15-methyl-3-oxo-hexa-decanoyl-ACP <=> NADP + 15-methyl-3-hydroxy-hexa-decanoyl-ACP  (cytosol)
   Genes: PPDE01000008_1_96

45. 4-methyl-3-oxo-pentanoyl-ACP:NADP+ oxidoreductase, EC 1.1.1.100
   H+ + NADPH + 4-methyl-3-oxo-pentanoyl-ACP <=> NADP + 4-methyl-3-hydroxy-pentanoyl-ACP  (cytosol)
   Genes: PPDE01000008_1_96

46. 6-methyl-3-oxo-heptanoyl-ACP:NADP+ oxidoreductase, EC 1.1.1.100
   H+ + NADPH + 6-methyl-3-oxo-heptanoyl-ACP <=> NADP + 6-methyl-3-hydroxy-heptanoyl-ACP  (cytosol)
   Genes: PPDE01000008_1_96

47. 8-methyl-3-oxo-nonanoyl-ACP:NADP+ oxidoreductase, EC 1.1.1.100
   H+ + NADPH + 8-methyl-3-oxo-nonanoyl-ACP <=> NADP + 8-methyl-3-hydroxy-nonanoyl-ACP  (cytosol)
   Genes: PPDE01000008_1_96

48. 10-methyl-3-oxo-undecanoyl-ACP:NADP+ oxidoreductase, EC 1.1.1.100
   H+ + NADPH + 10-methyl-3-oxo-undecanoyl-ACP <=> NADP + 10-methyl-3-hydroxy-undecanoyl-ACP  (cytosol)
   Genes: PPDE01000008_1_96

49. 12-methyl-3-oxo-tridecanoyl-ACP:NADP+ oxidoreductase, EC 1.1.1.100
   H+ + NADPH + 12-methyl-3-oxo-tridecanoyl-ACP <=> NADP + 12-methyl-3-hydroxy-tridecanoyl-ACP  (cytosol)
   Genes: PPDE01000008_1_96

50. 14-methyl-3-oxo-pentadecanoyl-ACP:NADP+ oxidoreductase, EC 1.1.1.100
   H+ + NADPH + 14-methyl-3-oxo-pentadecanoyl-ACP <=> NADP + 14-methyl-3-hydroxy-pentadecanoyl-ACP  (cytosol)
   Genes: PPDE01000008_1_96

51. 3-Hydroxyoctodecanoyl-ACP:NADP+ oxidoreductase, EC 1.1.1.100
   H+ + NADPH + 3-Oxooctodecanoyl-ACP <=> NADP + 3-Hydroxyoctodecanoyl-ACP  (cytosol)
   Genes: PPDE01000008_1_96

52. acyl-[acyl-carrier-protein]:NAD+ oxidoreductase, EC 1.3.1.9
   H+ + NADH + trans-2,3-Dehydroacyl-[acyl-carrier protein] => NAD + Acyl-[acyl-carrier protein]  (cytosol)
   Genes: PPDE01000008_1_87 or PPDE01000008_1_94
   KEGG R01403; MetaNetX MNXR106970

53. (3R)-3-Hydroxypalmitoyl-[acyl-carrier protein] hydro-lyase, EC 4.2.1.59
   R-3-hydroxypalmitoyl-acyl-carrierprotein- <=> H2O + 2-Hexadecenoyl-[acyl-carrier protein]  (cytosol)

54. rxn07579, EC 1.3.1.9
   H+ + NADH + (2E)-Octadecenoyl-[acp] => NAD + Stearoyl-[acyl-carrier protein]  (cytosol)
   Genes: PPDE01000008_1_87 or PPDE01000008_1_94
   KEGG R07765; MetaNetX MNXR111353

55. 3-oxoacyl-[acyl-carrier-protein] synthase (n-C12:1), EC 2.3.1.179, 2.3.1.41
   H+ + Malonyl-acyl-carrierprotein- + cis-dec-3-enoyl-[acyl-carrier protein] => CO2 + ACP + 3-oxo-cis-dodec-5-enoyl-[acyl-carrier protein]  (cytosol)
   Genes: PPDE01000008_1_99

56. 3-oxoacyl-[acyl-carrier-protein] reductase (n-C12:1), EC 1.1.1.100
   H+ + NADPH + 3-oxo-cis-dodec-5-enoyl-[acyl-carrier protein] <=> NADP + (R)-3-hydroxy-cis-dodec-5-enoyl-[acyl-carrier protein]  (cytosol)
   Genes: PPDE01000008_1_96

57. 3-hydroxyacyl-[acyl-carrier-protein] dehydratase (n-C12:1), EC 4.2.1.59
   (R)-3-hydroxy-cis-dodec-5-enoyl-[acyl-carrier protein] => H2O + trans-3-cis-5-dodecenoyl-[acyl-carrier protein]  (cytosol)

58. enoyl-[acyl-carrier-protein] reductase (NADH) (n-C12:1), EC 1.3.1.9
   H+ + NADH + trans-3-cis-5-dodecenoyl-[acyl-carrier protein] <=> NAD + cis-dodec-5-enoyl-[acyl-carrier protein]  (cytosol)
   Genes: PPDE01000008_1_87 or PPDE01000008_1_94

59. 3-oxoacyl-[acyl-carrier-protein] synthase (n-C14:1), EC 2.3.1.179, 2.3.1.41
   H+ + Malonyl-acyl-carrierprotein- + cis-dodec-5-enoyl-[acyl-carrier protein] => CO2 + ACP + 3-oxo-cis-myristol-7-eoyl-[acyl-carrier protein]  (cytosol)
   Genes: PPDE01000008_1_99

60. 3-oxoacyl-[acyl-carrier-protein] reductase (n-C14:1), EC 1.1.1.100
   H+ + NADPH + 3-oxo-cis-myristol-7-eoyl-[acyl-carrier protein] <=> NADP + (R)-3-hydroxy-cis-myristol-7-eoyl-[acyl-carrier protein]  (cytosol)
   Genes: PPDE01000008_1_96

61. 3-hydroxyacyl-[acyl-carrier-protein] dehydratase (n-C14:1), EC 4.2.1.59
   (R)-3-hydroxy-cis-myristol-7-eoyl-[acyl-carrier protein] => H2O + trans-3-cis-7-myristoleoyl-[acyl-carrier protein]  (cytosol)

62. enoyl-[acyl-carrier-protein] reductase (NADH) (n-C14:1), EC 1.3.1.9
   H+ + NADH + trans-3-cis-7-myristoleoyl-[acyl-carrier protein] <=> NAD + Tetradecenoyl-ACP  (cytosol)
   Genes: PPDE01000008_1_87 or PPDE01000008_1_94

63. 3-oxoacyl-[acyl-carrier-protein] synthase (n-C16:1), EC 2.3.1.179, 2.3.1.41
   H+ + Malonyl-acyl-carrierprotein- + Tetradecenoyl-ACP => CO2 + ACP + 3-oxo-cis-palm-9-eoyl-[acyl-carrier protein]  (cytosol)
   Genes: PPDE01000008_1_99

64. 3-oxoacyl-[acyl-carrier-protein] reductase (n-C16:1), EC 1.1.1.100
   H+ + NADPH + 3-oxo-cis-palm-9-eoyl-[acyl-carrier protein] <=> NADP + (R)-3-hydroxy-cis-palm-9-eoyl-[acyl-carrier protein]  (cytosol)
   Genes: PPDE01000008_1_96

65. 3-hydroxyacyl-[acyl-carrier-protein] dehydratase (n-C16:1), EC 4.2.1.59
   (R)-3-hydroxy-cis-palm-9-eoyl-[acyl-carrier protein] => H2O + trans-3-cis-9-palmitoleoyl-[acyl-carrier protein]  (cytosol)

66. enoyl-[acyl-carrier-protein] reductase (NADH) (n-C16:1), EC 1.3.1.9
   H+ + NADH + trans-3-cis-9-palmitoleoyl-[acyl-carrier protein] <=> NAD + Hexadecenoyl-ACP  (cytosol)
   Genes: PPDE01000008_1_87 or PPDE01000008_1_94

67. 3-oxoacyl-[acyl-carrier-protein] synthase (n-C18:1), EC 2.3.1.179, 2.3.1.41
   H+ + Malonyl-acyl-carrierprotein- + Hexadecenoyl-ACP => CO2 + ACP + 3-oxo-cis-vacc-11-enoyl-[acyl-carrier protein]  (cytosol)
   Genes: PPDE01000008_1_99

68. 3-oxoacyl-[acyl-carrier-protein] reductase (n-C18:1), EC 1.1.1.100
   H+ + NADPH + 3-oxo-cis-vacc-11-enoyl-[acyl-carrier protein] <=> NADP + (R)-3-hydroxy-cis-vacc-11-enoyl-[acyl-carrier protein]  (cytosol)
   Genes: PPDE01000008_1_96

69. 3-hydroxyacyl-[acyl-carrier-protein] dehydratase (n-C18:1), EC 4.2.1.59
   (R)-3-hydroxy-cis-vacc-11-enoyl-[acyl-carrier protein] => H2O + trans-3-cis-11-vacceoyl-[acyl-carrier protein]  (cytosol)

70. enoyl-[acyl-carrier-protein] reductase (NADH) (n-C18:1), EC 1.3.1.9
   H+ + NADH + trans-3-cis-11-vacceoyl-[acyl-carrier protein] <=> NAD + Octadecenoyl-ACP  (cytosol)
   Genes: PPDE01000008_1_87 or PPDE01000008_1_94

71. b-ketoacyl synthetase (Iso-C14:0), EC 2.3.1.179, 2.3.1.41
   12 H+ + 8 NADPH + 4 Malonyl-acyl-carrierprotein- + Iso-C6:0 ACP => 4 H2O + 4 CO2 + 8 NADP + 4 ACP + Iso-C14:0 ACP  (cytosol)
   Genes: PPDE01000008_1_99

72. b-ketoacyl synthetase (Iso-C15:0), EC 2.3.1.179, 2.3.1.41
   12 H+ + 8 NADPH + 4 Malonyl-acyl-carrierprotein- + Iso-C7:0 ACP => 4 H2O + 4 CO2 + 8 NADP + 4 ACP + iso-C15:0 ACP  (cytosol)
   Genes: PPDE01000008_1_99

73. b-ketoacyl synthetase (C15:0), EC 2.3.1.179, 2.3.1.41
   15 H+ + 10 NADPH + 5 Malonyl-acyl-carrierprotein- + Fatty Acid (n-C5:0 ACP) => 5 H2O + 5 CO2 + 10 NADP + 5 ACP + pentadecanoyl-ACP (n-C15:0ACP)  (cytosol)
   Genes: PPDE01000008_1_99

74. b-ketoacyl synthetase (Iso-C16:0), EC 2.3.1.179, 2.3.1.41
   15 H+ + 10 NADPH + 5 Malonyl-acyl-carrierprotein- + Iso-C6:0 ACP => 5 H2O + 5 CO2 + 10 NADP + 5 ACP + Iso-C16:0 ACP  (cytosol)
   Genes: PPDE01000008_1_99

75. b-ketoacyl synthetase (C17:0), EC 2.3.1.179, 2.3.1.41
   18 H+ + 12 NADPH + 6 Malonyl-acyl-carrierprotein- + Fatty Acid (n-C5:0 ACP) => 6 H2O + 6 CO2 + 12 NADP + 6 ACP + heptadecanoyl-ACP (n-C17:0ACP)  (cytosol)
   Genes: PPDE01000008_1_99

Genes: PPDE01000008_1_87, PPDE01000008_1_94, PPDE01000008_1_96, PPDE01000008_1_93, PPDE01000008_1_99